Glyoxylate and dicarboxylate metabolism in Zymomonas mobilis subsp. mobilis ZM4 = ATCC 31821
Subsystem of Zymomonas mobilis subsp. mobilis ZM4 (ModelSEED/ProjectNotebooks), a genome-scale metabolic model of Zymomonas mobilis subsp. mobilis ZM4 = ATCC 31821. It holds 6 reactions and 6 genes.
The model file names no subsystems; reactions are grouped by the subsystem or pathway that their identifiers have in BiGG, VMH, KEGG or MetaCyc, so a group may be only a fragment of its pathway.

- Glycolaldehyde + NAD + H2O ⇌ 2 H+ + NADH + Glycolate in the cytosol. glycolaldehyde:NAD+ oxidoreductase (EC 1.2.1.21), encoded by GAP.
- NADP + Glycolate ⇌ H+ + NADPH + Glyoxalate in the cytosol. Glycolate:NADP+ oxidoreductase (EC 1.1.1.26, 1.1.1.79), encoded by GAP.
- Isocitrate ⇌ Succinate + Glyoxalate in the cytosol. Isocitrate glyoxylate-lyase (EC 4.1.3.1), encoded by GAP.
- 4-Hydroxy-2-oxoglutarate ⇌ Glyoxalate + Pyruvate in the cytosol. 4-Hydroxy-2-oxoglutarate glyoxylate-lyase (EC 4.1.3.16, 4.1.3.42), encoded by peg_1835.
- H2O + 2-Phosphoglycolate → H+ + Phosphate + Glycolate in the cytosol. 2-Phosphoglycolate phosphohydrolase (EC 3.1.3.18), encoded by peg_993 or peg_926 or peg_1885.
- 2 H2O2 → 2 H2O + O2 in the cytosol. hydrogen-peroxide:hydrogen-peroxide oxidoreductase (EC 1.11.1.21, 1.11.1.6), encoded by peg_1720.

Genes: GAP, peg_1835, peg_993, peg_926, peg_1885, peg_1720